Histidine metabolism in Staphylococcus aureus M0547
Subsystem of AGORA2 Staphylococcus aureus M0547, a genome-scale metabolic model of Staphylococcus aureus M0547, version 2.01. It holds 17 reactions and 16 genes.

- ATP + 5-Phospho-alpha-D-ribose 1-diphosphate → Diphosphate + 1-(5-Phosphoribosyl)-ATP in the cytosol. ATP phosphoribosyltransferase (EC 2.4.2.17), encoded by 1158686.3.737_2.peg.
- H2O + 1-(5-Phosphoribosyl)-ATP → H+ + Diphosphate + 1-(5-Phosphoribosyl)-AMP in the cytosol. phosphoribosyl-ATP pyrophosphatase (EC 3.6.1.31), encoded by 1158686.3.729_5_4.peg.
- H2O + 1-(5-Phosphoribosyl)-AMP → 1-(5-Phosphoribosyl)-5-[(5-phosphoribosylamino)methylideneamino]imidazole-4-carboxamide in the cytosol. phosphoribosyl-AMP cyclohydrolase (EC 3.5.4.19), encoded by 1158686.3.729_5_4.peg.
- 1-(5-Phosphoribosyl)-5-[(5-phosphoribosylamino)methylideneamino]imidazole-4-carboxamide ⇌ 5-[(5-phospho-1-deoxyribulos-1-ylamino)methylideneamino]-1-(5-phosphoribosyl)imidazole-4-carboxamide in the cytosol. 1-(5-phosphoribosyl)-5-[(5-phosphoribosylamino)methylideneamino)imidazole-4-carboxamide isomerase (EC 5.3.1.16), encoded by 1158686.3.731_6.peg.
- L-glutamine + 5-[(5-phospho-1-deoxyribulos-1-ylamino)methylideneamino]-1-(5-phosphoribosyl)imidazole-4-carboxamide → 5-Amino-1-(5-Phospho-D-ribosyl)imidazole-4-carboxamide + D-erythro-1-(Imidazol-4-yl)glycerol 3-phosphate + L-glutamate + H+ in the cytosol. Imidazole-glycerol-3-phosphate synthase (EC 2.4.2.-), encoded by 1158686.3.732_7.peg.
- D-erythro-1-(Imidazol-4-yl)glycerol 3-phosphate → H2O + 3-(Imidazol-4-yl)-2-oxopropyl phosphate in the cytosol. imidazoleglycerol-phosphate dehydratase (EC 4.2.1.19), encoded by 1158686.3.733_8.peg.
- 2-Oxoglutarate + L-Histidinol phosphate ⇌ L-glutamate + 3-(Imidazol-4-yl)-2-oxopropyl phosphate in the cytosol. Histidinol-phosphate aminotransferase (EC 2.6.1.9), encoded by U1U_RS11425 and U1U_RS07760.
- H2O + L-Histidinol phosphate → L-Histidinol + phosphate in the cytosol. histidinol-phosphatase (EC 3.1.3.15), no gene assigned.
- H2O + L-Histidinol + 2 NAD+ → 3 H+ + L-histidine + 2 NADH in the cytosol. histidinol dehydrogenase (EC 1.1.1.23), encoded by 1158686.3.735_15.peg.
- L-histidine → Ammonium + Urocanate in the cytosol. Histidase (EC 4.3.1.3), encoded by U1U_RS07975.
- H2O + Urocanate → 4-Imidazolone-5-propanoate in the cytosol. Urocanase (EC 4.2.1.49), encoded by U1U_RS06060.
- 4-Imidazolone-5-propanoate + H2O → N-Formimidoyl-L-glutamate + H+ in the cytosol. Imidazolonepropionase (EC 3.5.2.7), encoded by U1U_RS06055.
- N-Formimidoyl-L-glutamate + H2O + H+ → Formamide + L-glutamate in the cytosol. formimidoylglutamase (EC 3.5.3.8), encoded by U1U_RS06075.
- L-Histidinol + NAD+ ⇌ H+ + L-Histidinal + NADH in the cytosol. L-histidinol:NAD+ oxidoreductase, encoded by U1U_RS07765.
- H2O + L-Histidinal + NAD+ → 2 H+ + L-histidine + NADH in the cytosol. L-histidinal:NAD+ oxidoreductase, encoded by U1U_RS07765.
- H2O + imidazole-4-acetaldehyde + NAD+ → 2 H+ + imidazol-4-ylacetate + NADH in the cytosol. Imidazole Acetaldeyde Dehydrogenase (EC 1.2.1.3), encoded by U1U_RS04155 or U1U_RS05040.
- H2O + Indole-3-acetamide → indole-3-acetate + Ammonium in the cytosol. iad[c] amidohydrolase (EC 3.5.1.4), encoded by U1U_RS04585.

Genes: 1158686.3.737_2.peg, U1U_RS06075, U1U_RS07975, 1158686.3.735_15.peg, U1U_RS07765, U1U_RS11425, U1U_RS07760, 1158686.3.732_7.peg, 1158686.3.733_8.peg, U1U_RS04155, U1U_RS05040, U1U_RS04585, U1U_RS06055, 1158686.3.729_5_4.peg, 1158686.3.731_6.peg, U1U_RS06060